1196171.3 (emmamglass/PATHGENN): Reactions with no subsystem
Organism: Listeria monocytogenes serotype 4b str. 02-1103
102 reactions and 147 genes.
The model names genes by KEGG entries, such as sbh:SBI_02740. These are probably homologs, not this organism's own genes.

1. 2-dehydro-L-idonate:NADP+ 5-oxidoreductase (rxn15833_c), EC 1.1.1.274
   2-Dehydro-D-galactonate + NADP ⇌ NADPH + 2,5-diketo-D-gluconate + H+  (cytosol)
   Genes: sbh:SBI_02740 or lmc:Lm4b_02559 or aori:SD37_31385 or nsl:BOX37_03250

2. Purine-Nucleoside:Phosphate Ribosyltransferase (rxn01684_c), EC 2.4.2.1
   Purine + Ribose 1-phosphate → Nebularine + Phosphate  (cytosol)
   Genes: lmo:lmo1856 or lmf:LMOf2365_1983

3. Acylphosphatase (rxn34191_c), EC 3.6.1.7
   1,3-Bisphospho-D-glycerate + H2O → 3-Phosphoglycerate + Phosphate + H+  (cytosol)
   Genes: lmo:lmo1381

4. Fructokinase (rxn33497_c), EC 2.7.1.1, 2.7.1.4
   ATP + D-Fructose ⇌ D-fructose-6-phosphate + ADP + H+  (cytosol)
   Genes: lmf:LMOf2365_0829

5. (S)-2-Acetolactate pyruvate-lyase (carboxylating) (rxn34626_c), EC 2.2.1.6
   2-Hydroxyethyl-ThPP + Pyruvate ⇌ TPP + (2S)-2-hydroxy-2-methyl-3-oxobutanoate  (cytosol)
   Genes: lmf:LMOf2365_2030 or lmf:LMOf2365_2007 or lmo:lmo1985

6. (S)-2-Aceto-2-hydroxybutanoate pyruvate-lyase (carboxylating) (rxn31792_c), EC 2.2.1.6
   2-Oxobutyrate + 2-Hydroxyethyl-ThPP ⇌ 2-Aceto-2-hydroxybutanoate + TPP  (cytosol)
   Genes: lmf:LMOf2365_2030 or lmf:LMOf2365_2007 or lmo:lmo1985

7. 2-Acetolactate pyruvate-lyase (carboxylating) (rxn33391_c), EC 2.2.1.6
   Pyruvate + 2-Hydroxyethyl-ThPP ⇌ TPP + ALCTT  (cytosol)
   Genes: lmf:LMOf2365_2030 or lmf:LMOf2365_2007 or lmo:lmo1985

8. Pled (rxn26310_c), EC 2.7.7.65
   2 GTP ⇌ cdiGMP + 2 PPi + 2 H+  (cytosol)
   Genes: mbu:Mbur_1899 or pca:Pcar_1042 or pep:AQ505_20000 or phl:KKY_1610 or geb:GM18_3068 or gpi:GPICK_00345 or noh:G5V57_28515 or rpod:E0E05_07375 or mmaz:MmTuc01_3093 or asoc:CB4_03438 or gba:J421_2715 or arp:NIES39_C01090

9. Phosphodiesterase (Misleading) (rxn26073_c), EC 3.1.4.52
   H2O + cdiGMP ⇌ 5'-Phosphoguanylyl(3'->5')guanosine + H+  (cytosol)
   Genes: salh:HMF8227_02526 or setc:CFSAN001921_24510 or zdf:AN401_00140 or ecp:ECP_2965

10. tRNA-guanine:queuine tRNA-ribosyltransferase (rxn06485_c), EC 2.4.2.29
   Base Q + tRNA guanine ⇌ tRNA queuine + Guanine  (cytosol)
   Genes: lmo:lmo1530 or psf:PSE_3210

11. 6-Phospho-Beta-D-Glucosyl-(1->4)-D-Glucose 6-Phosphoglucohydrolase (rxn15078_c), EC 3.2.1.86
   cellobiose 6-phoshate + H2O ⇌ beta-D-Glucose + beta-D-Glucose 6-phosphate  (cytosol)
   Genes: lmf:LMOf2365_0337 or lmog:BN389_05590 or lmf:LMOf2365_0291 or sof:NCTC11214_02786 or lmf:LMOf2365_2751 or lmo:lmo0536 or lmf:LMOf2365_0277 or lmoe:BN418_0341 or lmf:LMOf2365_0603 or lmf:LMOf2365_0939 or lmf:LMOf2365_0021 or lmf:LMOf2365_2761

12. R08125 (rxn15724_c), EC 3.5.-.-
   Fructoselysine 6-phosphate + H2O ⇌ D-Lysine + beta-D-Glucose 6-phosphate  (cytosol)
   Genes: alf:CFBP5473_24040

13. Cytochrome C Oxidase (rxn33884_c), EC 1.7.2.1, 1.9.3.1
   O2 + 4 Cytochrome c2+ + 4 H+ ⇌ 4 Cytochrome c3+ + 2 H2O  (cytosol)
   Genes: hhy:Halhy_4875 or dex:HWD60_17585

14. ATP:adenylylsulfate 3'-phosphotransferase (rxn03372_c), EC 2.7.1.25
   Adenylylselenate + ATP ⇌ 3'-Phosphoadenylylselenate + ADP + H+  (cytosol)
   Genes: bsk:BCA52141_I1379 or dvn:HQ394_03370 or bsym:CIT39_26695 or nio:NITINOP_1277 or pmob:HG718_01310 or fer:FNB15_04195

15. Monocarboxylic acid amide amidohydrolase (rxn06522_c), EC 3.5.1.4
   Monocarboxylic acid amide + H2O ⇌ NH3 + Carboxylic acid  (cytosol)
   Genes: fbt:D770_25305 or lmf:LMOf2365_0866 or lmf:LMOf2365_2576 or lagg:B0E33_10030

16. Glucose 6-Phosphate Dehydrogenase (G6P-A) (rxn35355_c), EC 1.1.1.49
   NADP + 6-O-phosphonato-alpha-D-glucopyranose ⇌ NADPH + H+ + 6-phospho-D-glucono-1-5-lactone  (cytosol)
   Genes: lmf:LMOf2365_2002

17. N-Acetylmuramoyl-Ala amidohydrolase (rxn02875_c), EC 3.5.1.28
   N-Acetylmuramoyl-Ala + H2O ⇌ N-Acetyl-D-muramoate + L-Alanine  (cytosol)
   Genes: ssr:SALIVB_1124 or micg:GJV80_20440 or cdj:BFC22_03470 or carc:NY10_944 or roc:HF520_02550 or lmf:LMOf2365_1540 or bmyo:BG05_4820 or vac:E4Z98_09110 or non:NOS3756_29020 or btf:YBT020_15410 or lmf:LMOf2365_0147 or scp:HMPREF0833_11374 or bmq:BMQ_3195 or lin:lin2374 or aun:AWM73_00700 or meku:HUW50_11945 or lmo:lmo2558

18. Protein biosynthesis (protein_rxn)
   0.5 L-Alanine + 0.25 L-Arginine + 0.5 L-Asparagine + 0.5 L-Aspartate + 0.05 L-Cysteine + 0.25 L-Glutamine + 0.5 L-Glutamate + 0.5 Glycine + 0.05 L-Histidine + 0.5 L-Isoleucine + 0.5 L-Leucine + 0.5 L-Lysine + 0.25 L-Methionine + 0.5 L-Phenylalanine + 0.25 L-Proline + 0.5 L-Serine + 0.5 L-Threonine + 0.05 L-Tryptophan + 0.25 L-Tyrosine + 0.5 L-Valine + H2O + 20 ATP → Protein biosynthesis + 20 ADP + 20 Phosphate  (cytosol)

19. Biomass Reaction (biomass_GmPos)
   0.4 Protein biosynthesis + 0.15 RNA transcription + 0.05 DNA replication + 0.05 Lipid + 0.2 Cell Wall polymer + 0.2 Cofactor Pool + 20 H2O + 20 ATP → Biomass + 20 ADP + 20 Phosphate  (cytosol)

20. rxn03282 (rxn03282_c), EC 1.1.1.1
   5beta-Cholestane-3alpha,7alpha,26-triol + NAD ⇌ 3alpha,7alpha-Dihydroxy-5beta-cholestan-26-al + NADH + H+  (cytosol)
   Genes: reh:H16_B1699 or btw:BF38_4662

21. R05617_c (rxn31476_c)
   14 Farnesylfarnesylgeraniol + 37 1-4-Dihydroxy-2-naphthoate ⇌ 27 CO2 + 14 PPi + 135 H+ + 47 2dmmq7  (cytosol)
   Genes: cml:BN424_3470 or lmo:lmo1677

22. R05659 (rxn15544_c)
   2-Inosose → D-2,3-Diketo 4-deoxy-epi-inositol + H2O  (cytosol)
   Genes: aua:M673_18910 or eav:EH197_20120 or aalg:AREALGSMS7_04003

23. Glycodeoxycholate amidohydrolase (rxn03094_c), EC 3.5.1.24
   Glycodeoxycholate + H2O ⇌ Deoxycholate + Glycine  (cytosol)
   Genes: lmog:BN389_20960

24. Taurodeoxycholate amidohydrolase (rxn03095_c), EC 3.5.1.24
   Taurodeoxycholate + H2O ⇌ Taurine + Deoxycholate  (cytosol)
   Genes: lmog:BN389_20960

25. Methanol Hydrogen Peroxide Oxidoreductase (rxn31397_c), EC 1.11.1.21, 1.11.1.6, 1.11.1.7
   Methanol + H2O2 → Formaldehyde + 2 H2O  (cytosol)
   Genes: rsa:RSal33209_0845 or lmc:Lm4b_02761

26. NADH:(quinone-acceptor) oxidoreductase (rxn06429_c), EC 1.6.5.2
   Vitamin K + NADH + H+ ⇌ Reduced Vitamin K + NAD  (cytosol)
   Genes: dgi:Desgi_2643 or lmf:LMOf2365_0474 or cpip:CJF12_05165 or lmf:LMOf2365_1816

27. precorrin-6Y C5,15-methyltransferase (decarboxylating) (rxn04051_c), EC 2.1.1.132
   2 S-Adenosyl-L-methionine + Cobalt-precorrin 6B ⇌ Cobalt-precorrin 8 + CO2 + 2 S-Adenosyl-homocysteine + H+  (cytosol)
   Genes: lmf:LMOf2365_1205 or lmf:LMOf2365_1204

28. N-acyl-L-homoserine-lactone lactonohydrolase (rxn14399_c), EC 3.1.1.81
   N-Acyl-L-homoserine lactone + H2O ⇌ N-Acyl-L-homoserine + H+  (cytosol)
   Genes: gac:GACE_1504

29. 3'(2'),5'-BISPHOSPHATE-NUCLEOTIDASE-RXN (rxn32810_c), EC 3.1.3.7
   Adenosine 3-5-bisphosphate + H2O → Phosphate + AMP  (cytosol)
   Genes: dal:Dalk_2742 or mrb:Mrub_0480 or lmf:LMOf2365_1597

30. dTDPglucose 4-epimerase (rxn32605_c), EC 5.1.3.2
   dTDPglucose ⇌ dTDP-galactose  (cytosol)
   Genes: tah:SU86_006860 or nin:NADRNF5_2114 or lmf:LMOf2365_2450

31. Udp-Glucose:1,2-Diacyl-3-O-(Alpha-D-Glucopyranosyl)-Sn-Glycerol (1->2) Glucosyltransferase (rxn06869_c), EC 2.4.1.208
   1,2-Diacyl-3-O-(alpha-D-glucopyranosyl)-sn-glycerol + UDP-glucose ⇌ Glcalpha1->2Glcalpha1->3acyl2Gro + UDP  (cytosol)
   Genes: str:Sterm_3633

32. GDP-mannose:D-Glc-beta-(1->4)-Glc-alpha-1-diphospho-ditrans,octacis-undecaprenol 3-alpha-mannosyltransferase (rxn16581_c), EC 2.4.1.252
   D-Glc-beta-(1->4)-Glc-alpha-1-diphospho-ditrans,octacis-undecaprenol + GDP-mannose ⇌ D-Man-alpha-(1->3)-D-Glc-beta-(1->4)-D-Glc-alpha-1-diphospho-ditrans,octacis-undecaprenol + GDP  (cytosol)
   Genes: fes:HER31_17020

33. Hydrogen Sulfide Nadp Oxidoreductase (rxn31408_c)
   3 H2O + NADP + H2S ⇌ NADPH + 5 H+ + Sulfite  (cytosol)
   Genes: rpc:RPC_0660 or vni:VIBNI_B0047

34. O3-Acetyl-L-serine acetate-lyase (adding hydrogen sulfide) (rxn33241_c), EC 2.5.1.47, 2.5.1.49
   H2S2O3 + O-Acetyl-L-serine + trdrd ⇌ Acetate + H+ + Sulfite + L-Cysteine + trdox  (cytosol)
   Genes: tpi:TREPR_0229 or lmf:LMOf2365_0624 or lmf:LMOf2365_0234

35. O-Succinylhomoserine (Thiol)-Lyase (rxn32907_c), EC 2.5.1.48
   L-Cysteine + O-Succinyl-L-homoserine → Cystathionine + Succinate + H+  (cytosol)
   Genes: lmf:LMOf2365_1704

36. thiazole phosphate synthesis (rxn09310_c)
   ATP + L-Tyrosine + L-Cysteine + 1-deoxy-D-xylulose5-phosphate → 4-Hydroxy-benzylalcohol + H2O + CO2 + PPi + AMP + L-Alanine + 2 H+ + 4-Methyl-5--2-phosphoethyl-thiazole  (cytosol)

37. 4-hydroxy-benzyl-alcohol dehydrogenase (rxn12239_c)
   NAD + 4-Hydroxy-benzylalcohol → NADH + H+ + p-Hydroxybenzaldehyde  (cytosol)

38. 4-(phosphonooxy)threonine:NAD oxidoreductase (rxn11663_c), EC 1.1.1.262
   NAD + 4-(Phosphonooxy)-threonine → NADH + CO2 + 3-Amino-2-oxopropyl phosphate  (cytosol)
   Genes: rhj:HZY79_12550

39. menaquinol:O2 oxidoreductase (H+-transporting) (rxn16334_c), EC 1.10.3.12
   O2 + 2 Menaquinol ⇌ 2 H2O + 2 mql7  (cytosol)
   Genes: lmf:LMOf2365_0018 or lmt:LMRG_02443 or lmf:LMOf2365_0016 or lmf:LMOf2365_0019

40. ferreirin:NADP+ oxidoreductase (rxn04418_c), EC 1.3.1.45
   Dehydroferreirin + NADPH + 2 H+ ⇌ Ferreirin + NADP  (cytosol)
   Genes: vni:VIBNI_A1944

41. CTP:tRNA cytidylyltransferase (rxn16221_c), EC 2.7.7.72
   tRNA with a 3' cytidine + CTP ⇌ tRNA with a 3' CC + PPi + H+  (cytosol)
   Genes: cni:Calni_0967 or lmf:LMOf2365_1934 or lhg:JMUB5056_1365 or hmo:HM1_1881

42. ATP:tRNA adenylyltransferase (rxn16223_c), EC 2.7.7.72
   tRNA with a 3' CC + ATP ⇌ tRNA with a 3' CCA end + PPi + H+  (cytosol)
   Genes: cni:Calni_0967 or lmf:LMOf2365_1934 or lhg:JMUB5056_1365 or hmo:HM1_1881

43. 2-Methyl-3-oxopropanoate:NAD+ oxidoreductase (CoA-propanoylating) (rxn00671_c), EC 1.2.1.27
   3-Oxo-2-methylpropanoate + NAD + CoA ⇌ NADH + CO2 + Propionyl-CoA  (cytosol)
   Genes: lmf:LMOf2365_0395

44. Dihydrolipoyllysine-Residue (2-Methylpropanoyl)Transferase, Isovaleryl-Coa Forming (rxn35539_c), EC 2.3.1.168
   S-(3-Methylbutanoyl)-dihydrolipoamide + CoA ⇌ Isovaleryl-CoA + Dihydrolipoamide  (cytosol)
   Genes: lmf:LMOf2365_1391

45. Dihydrolipoyllysine-Residue (2-Methylpropanoyl)Transferase, 2-Methylbutanoyl-Coa Forming (rxn35537_c), EC 2.3.1.168
   CoA + S-(2-Methylbutanoyl)-dihydrolipoamide ⇌ Dihydrolipoamide + 2-Methylbutyryl-CoA  (cytosol)
   Genes: lmf:LMOf2365_1391

46. Dihydrolipoamide Dehydrogenase (rxn38078_c), EC 1.8.1.4
   NAD + Dihydrolipoamide ⇌ NADH + H+ + Lipoamide  (cytosol)
   Genes: lmf:LMOf2365_1388 or lmoe:BN418_1273

47. 3-Methyl-2-Oxobutanoate:Lipoamide Oxidoreductase(Decarboxylating And Acceptor-2-Methylpropanoylating) (rxn30541_c), EC 1.2.4.4
   3-Methyl-2-oxobutanoate + Lipoamide + H+ → S-(2-Methylpropionyl)-dihydrolipoamide + CO2  (cytosol)
   Genes: lmf:LMOf2365_1389 or sta:STHERM_c19760 or lmf:LMOf2365_1390

48. 2-oxoisovalerate dehydrogenase, putative / 3-methyl-2-oxobutanoate dehydrogenase, putative / branched-chain alpha-keto acid dehydrogenase E1 alpha subunit, putative (rxn31250_c), EC 1.2.4.4
   2-Oxo-3-methylvalerate + H+ + Lipoamide ⇌ S-(2-Methylbutanoyl)-dihydrolipoamide + CO2  (cytosol)
   Genes: lmf:LMOf2365_1389 or sta:STHERM_c19760 or lmf:LMOf2365_1390

49. PYRUVATEDECARB-RXN (rxn38276_c), EC 1.2.4.1
   Pyruvate + H+ + Lipoamide → S-Acetyldihydrolipoamide + CO2  (cytosol)
   Genes: lmoq:LM6179_1372 or lmf:LMOf2365_1073

50. Atp:L-Selenomethione S-Adenosyltransferase (rxn03264_c), EC 2.5.1.6
   H2O + ATP + Selenomethionine ⇌ Se-Adenosylselenomethionine + Phosphate + PPi + H+  (cytosol)
   Genes: lmf:LMOf2365_1688

51. 4-amino-4-deoxy-alpha-L-arabinopyranosyl ditrans,octacis-undecaprenyl phosphate:KDO2-lipid A 4-amino-4-deoxy-alpha-L-arabinopyranosyltransferase (rxn16623_c), EC 2.4.2.43
   kdo2-lipid a + Undecaprenyl phosphate alpha-L-Ara4N ⇌ alpha-Kdo-(2->4)-alpha-Kdo-(2->6)-[4-P-L-Ara4N]-lipid A + (2Z,6Z,10Z,14Z,18Z,22Z,26Z,30Z,34E,38E)-3,7,11,15,19,23,27,31,35,39,43-undecamethyltetratetraconta-2,6,10,14,18,22,26,30,34,38,42-undecaen-1-yl phosphate  (cytosol)
   Genes: hhc:M911_14950

52. Undecaprenyl Phosphate-Alpha-L-Ara4N Transferase (rxn22826_c), EC 2.4.2.43
   Lipid IV(A) + Undecaprenyl phosphate alpha-L-Ara4N ⇌ Lipid IIA + (2Z,6Z,10Z,14Z,18Z,22Z,26Z,30Z,34E,38E)-3,7,11,15,19,23,27,31,35,39,43-undecamethyltetratetraconta-2,6,10,14,18,22,26,30,34,38,42-undecaen-1-yl phosphate  (cytosol)
   Genes: hhc:M911_14950

53. Undecaprenyl Phosphate-Alpha-L-Ara4N Transferase (rxn22827_c), EC 2.4.2.43
   kdo2-lipid iva + Undecaprenyl phosphate alpha-L-Ara4N ⇌ 4'-alpha-L-Ara4N-alpha-KDO-(2->4)-alpha-KDO-(2->6)-lipid IVA + (2Z,6Z,10Z,14Z,18Z,22Z,26Z,30Z,34E,38E)-3,7,11,15,19,23,27,31,35,39,43-undecamethyltetratetraconta-2,6,10,14,18,22,26,30,34,38,42-undecaen-1-yl phosphate  (cytosol)
   Genes: hhc:M911_14950

54. 1.3.1.10-RXN (rxn37889_c), EC 1.3.1.104, 1.3.1.39
   Acyl-[acyl-carrier protein] + NADP ⇌ trans-2,3-Dehydroacyl-[acyl-carrier protein] + NADPH + H+  (cytosol)
   Genes: lmoe:BN418_1176 or lmf:LMOf2365_1712

55. Cyanoglycoside glucohydrolase (rxn32425_c), EC 3.2.1.21
   Cyanoglycoside + H2O ⇌ Cyanohydrin + D-Glucose  (cytosol)
   Genes: lmf:LMOf2365_0388 or noa:BKM31_32915 or lmf:LMOf2365_1753 or lmf:LMOf2365_2772 or now:GBF35_11770

56. glutathione-disulfide reductase (rxn34789_c), EC 1.8.1.7
   NADH + H+ + Oxidized glutathione ⇌ NAD + 2 GSH  (cytosol)
   Genes: lmf:LMOf2365_1452 or lmf:LMOf2365_0928

57. [enzyme]-S-sulfanylcysteine:tRNA-uridine sulfurtransferase(ATP-hydrolysing) (rxn14132_c), EC 2.8.1.4
   tRNA uridine + C15812 + ATP ⇌ tRNA containing s2U + C15811 + PPi + AMP  (cytosol)
   Genes: lmf:LMOf2365_1531

58. Nicotinate Nucleotide Pyrophosphate Phosphoribosyltransferase Carboxylating (rxn31437_c)
   H+ + 5 PRPP + 3 Quinolinate → 13 CO + 6 PPi + 3 Nicotinate ribonucleotide  (cytosol)
   Genes: lmf:LMOf2365_2049

59. ATP:N-acetyl-D-glucosamine 1-phosphotransferase (rxn15882_c), EC 2.7.1.162
   ATP + N-Acetyl-beta-D-glucosamine ⇌ 2-acetamido-2-deoxy-1-O-phosphonato-alpha-D-glucopyranose + ADP + H+  (cytosol)
   Genes: cgrn:4412665_01849 or mro:MROS_1678

60. Udp-N-Acetyl-D-Galactosamine:D-Glucuronyl-N-Acetyl-1,3-Beta-D-Galactosaminylproteoglycan Beta-1,4-N-Acetylgalactosaminyltransferase (rxn06741_c), EC 2.4.1.175
   D-Glucuronyl-N-acetyl-1,3-beta-D-galactosaminylproteoglycan + UDP-N-acetyl-D-galactosamine ⇌ N-Acetyl-beta-D-galactosaminyl-1,4-beta-D-glucuronyl-N-acetyl-1,3- beta-D-galactosaminylproteoglycan + UDP  (cytosol)
   Genes: this:HZT40_01845

61. Alpha-D-Glucuronate:N-Acetyl-Beta-D-Galactosaminyl-(1->4)-Beta-D-Glucuronosyl-Proteoglycan 3-Beta-Glucuronosyltransferase (rxn07241_c), EC 2.4.1.226
   N-Acetyl-beta-D-galactosaminyl-(1->4)-beta-D- glucuronosylproteoglycan + UDPglucuronate ⇌ beta-D-Glucuronosyl-(1->3)-N-acetyl-beta-D-galactosaminyl-(1->4)- beta-D-glucuronosylproteoglycan + UDP  (cytosol)
   Genes: this:HZT40_01845

62. Aconitate Hydratase, Glyoxysome (rxn35518_c), EC 4.2.1.3
   Citrate ⇌ Isocitrate  (cytosol)
   Genes: lmf:LMOf2365_1662

63. 4-O-beta-D-mannopyranosyl-D-glucopyranose:phosphate alpha-D-mannosyltransferase (rxn16788_c), EC 2.4.1.281
   D-Mannose1-phosphate + ALPHA-D-GLUCOSE → (Glc)1 (Man)1 + Phosphate  (cytosol)
   Genes: ahk:NCTC10172_01382

64. Histidinol dehydrogenase (rxn28381_c), EC 1.1.1.23
   H2O + 2 NAD + L-Histidinol ⇌ 2 NADH + 3 H+ + L-Histidine  (cytosol)
   Genes: lmf:LMOf2365_0596

65. L-Serine hydro-lyase (adding homocysteine) (rxn03380_c), EC 4.2.1.22
   L-Serine + Selenohomocysteine ⇌ H2O + Selenocystathionine  (cytosol)
   Genes: pbf:CFX0092_A0187

66. Hydrogen selenide:NADP+ oxidoreductase (rxn06418_c), EC 1.8.1.2
   3 H2O + 3 NADPH + Selenide → 3 NADP + 10 H+ + Selenite  (cytosol)

67. Glycerol-3-Phosphate: Acyl-Coa Acyltransferase (16:0) (rxn10202_c), EC 2.3.1.15
   H+ + Glycerol-3-phosphate + Palmitoyl-CoA → 1-hexadecanoyl-sn-glycerol 3-phosphate + CoA  (cytosol)

68. palmitoyl-1-acylglycerol-3-phosphate O-acyltransferase (rxn10211_c), EC 2.3.1.51
   Palmitoyl-CoA + 1-hexadecanoyl-sn-glycerol 3-phosphate → CoA + 1,2-dihexadecanoyl-sn-glycerol 3-phosphate  (cytosol)

69. CDP-diacylglycerol synthetase (n-C16:0) (rxn08309_c), EC 2.7.7.41
   1,2-dihexadecanoyl-sn-glycerol 3-phosphate + CTP → CDP-1,2-dihexadecanoylglycerol + PPi + H+  (cytosol)

70. Phosphatidylglycerol synthase (n-C16:0) (rxn09111_c), EC 2.7.8.5
   Glycerol-3-phosphate + CDP-1,2-dihexadecanoylglycerol → CMP + Phosphatidylglycerophosphate dihexadecanoyl  (cytosol)

71. Lipid composition (lipid_rxn)
   0.005 Phosphatidylglycerophosphate ditetradecanoyl + 0.005 Phosphatidylglycerophosphate dihexadecanoyl + 0.005 Phosphatidylglycerol dioctadecanoyl + 0.005 Diglucosyl-1,2 dipalmitoylglycerol + 0.005 Diglucosyl-1,2 dimyristoylglycerol + 0.005 Monoglucosyl-1,2 dipalmitoylglycerol + 0.005 Monoglucosyl-1,2 dimyristoylglycerol → Lipid  (cytosol)

72. Phosphatidate phosphatase (n-C16:0) (rxn09065_c), EC 3.1.3.4
   H2O + 1,2-dihexadecanoyl-sn-glycerol 3-phosphate → Phosphate + H+ + 1,2-Diacyl-sn-glycerol dihexadecanoyl  (cytosol)

73. palmitoyl-UDP-glucosyltransferase (monoglucosyl) (rxn10280_c)
   1,2-Diacyl-sn-glycerol dihexadecanoyl + UDP-glucose → UDP + Monoglucosyl-1,2 dipalmitoylglycerol  (cytosol)

74. palmitoyl-UDP-glucosyltransferase (diglucosyl) (rxn10271_c)
   UDP-glucose + Monoglucosyl-1,2 dipalmitoylglycerol → UDP + Diglucosyl-1,2 dipalmitoylglycerol  (cytosol)

75. RNA transcription (rna_rxn)
   0.5 CTP + 0.5 UTP + 2 ATP + 0.5 GTP + H2O → RNA transcription + 2 ADP + 2 Phosphate + PPi  (cytosol)

76. CYSTATHIONASE-RXN (rxn19346_c)
   H2O + (2R)-2-azaniumyl-4-{[(2R)-2-azaniumyl-2-carboxylatoethyl]sulfanyl}butanoate → L-Cysteine + L-Homoserine  (cytosol)

77. mevalonate kinase (ctp) (rxn09616_c)
   CTP + Mevalonic acid → H+ + CDP + 5-phosphomevalonate  (cytosol)

78. Fatty Acid Biosynthesis (N-C18:0) (rxn10954_c)
   16 NADPH + 15 H+ + Acetoacetyl-ACP + 7 Malonyl-acyl-carrierprotein- → Octadecanoyl-ACP + 8 H2O + 16 NADP + 7 CO2 + 7 ACP  (cytosol)

79. 1-octadecanoyl-sn-glycerol 3-phosphate O-acyltransferase (n-C18:0) (rxn08088_c), EC 2.3.1.51
   1-octadecanoyl-sn-glycerol 3-phosphate + 2 H+ + Octadecanoyl-ACP → 1,2-dioctadecanoyl-sn-glycerol 3-phosphate + ACP  (cytosol)

80. CDP-diacylglycerol synthetase (n-C18:0) (rxn08311_c), EC 2.7.7.41
   1,2-dioctadecanoyl-sn-glycerol 3-phosphate + CTP → PPi + H+ + CDP-1,2-dioctadecanoylglycerol  (cytosol)

81. Phosphatidylglycerol synthase (n-C18:0) (rxn09113_c), EC 2.7.8.5
   CDP-1,2-dioctadecanoylglycerol + Glycerol-3-phosphate → Phosphatidylglycerophosphate dioctadecanoyl + CMP  (cytosol)

82. phosphatidylglycerol phosphate phosphatase (n-C18:0) (rxn09106_c), EC 3.1.3.27
   H2O + Phosphatidylglycerophosphate dioctadecanoyl → Phosphate + H+ + Phosphatidylglycerol dioctadecanoyl  (cytosol)

83. glycerol-3-phosphate acyltransferase (C18:0) (rxn08551_c), EC 2.3.1.15
   H+ + Glycerol-3-phosphate + Octadecanoyl-ACP → ACP + 1-octadecanoyl-sn-glycerol 3-phosphate  (cytosol)

84. Peptidoglycan synthesis (peptidoglycan_rxn)
   Undecaprenyl-diphospho-N-acetylmuramoyl-(N-acetylglucosamine)-L-alanyl-gamma-D-glutamyl-L-lysyl-D-alanyl-D-alanine + Undecaprenyl-diphospho-N-acetylmuramoyl--N-acetylglucosamine-L-ala-D-glu-meso-2-6-diaminopimeloyl-D-ala-D-ala + 4 ATP + H2O → generic peptidoglycan (mass) + Bactoprenyl diphosphate + 0.5 D-Alanine + 4 ADP + 4 Phosphate  (cytosol)

85. Gram positive cell wall biosynthesis (GmPos_cellwall)
   0.05 Teichoic acid + 1.5 generic peptidoglycan (mass) → Cell Wall polymer  (cytosol)

86. DNA replication (dna_rxn)
   dATP + 0.5 dCTP + TTP + 0.5 dGTP + 4 ATP + H2O → DNA replication + 4 ADP + 4 Phosphate + PPi  (cytosol)

87. Teichoic acid biosynthesis (teichoicacid_rxn)
   N-Acetyl-beta-D-mannosaminyl-1,4-N-acetyl-D- glucosaminyldiphosphoundecaprenol + CDPglycerol → Teichoic acid + CMP  (cytosol)

88. 4-amino-2-methyl-5-phosphomethylpyrimidine synthetase (rxn10095_c)
   H2O + AIR → 2 Formate + 4 H+ + 4-Amino-5-phosphomethyl-2-methylpyrimidine  (cytosol)

89. glycerol-3-phosphate acyltransferase (C14:0) (rxn08547_c), EC 2.3.1.15
   Glycerol-3-phosphate + Myristoyl-ACP → ACP + 1-tetradecanoyl-sn-glycerol 3-phosphate  (cytosol)

90. 1-tetradecanoyl-sn-glycerol 3-phosphate O-acyltransferase (n-C14:0) (rxn08084_c), EC 2.3.1.51
   1-tetradecanoyl-sn-glycerol 3-phosphate + H+ + Myristoyl-ACP → 1,2-ditetradecanoyl-sn-glycerol 3-phosphate + ACP  (cytosol)

91. Phosphatidate phosphatase (n-C14:0) (rxn09063_c), EC 3.1.3.4
   H2O + 1,2-ditetradecanoyl-sn-glycerol 3-phosphate → Phosphate + H+ + 1,2-Diacyl-sn-glycerol ditetradecanoyl  (cytosol)

92. myristoyl-UDP-glucosyltransferase (monoglucosyl) (rxn10281_c)
   1,2-Diacyl-sn-glycerol ditetradecanoyl + UDP-glucose → Monoglucosyl-1,2 dimyristoylglycerol + UDP  (cytosol)

93. myristoyl-UDP-glucosyltransferase (diglucosyl) (rxn10272_c)
   UDP-glucose + Monoglucosyl-1,2 dimyristoylglycerol → UDP + Diglucosyl-1,2 dimyristoylglycerol  (cytosol)

94. CDP-diacylglycerol synthetase (n-C14:0) (rxn08307_c), EC 2.7.7.41
   CTP + 1,2-ditetradecanoyl-sn-glycerol 3-phosphate → PPi + H+ + CDP-1,2-ditetradecanoylglycerol  (cytosol)

95. Phosphatidylglycerol synthase (n-C14:0) (rxn09109_c), EC 2.7.8.5
   CDP-1,2-ditetradecanoylglycerol + Glycerol-3-phosphate → CMP + Phosphatidylglycerophosphate ditetradecanoyl  (cytosol)

96. Threonine dehydrogenase (rxn13847_c)
   CoA + L-Threonine → Acetyl-CoA + Glycine + H2  (cytosol)

97. Acetyl-Coa Carboxylase (Biotin-Dependent) (rxn34705_c), EC 6.4.1.2
   Carboxybiotin-carboxyl-carrier protein + Acetyl-CoA ⇌ Holo-[carboxylase] + Malonyl-CoA  (cytosol)
   Genes: lmf:LMOf2365_1594 or lmf:LMOf2365_1595

98. B-Ketoacyl Synthetase (Palmitate, N-C16:0) (rxn05291_c)
   14 NADPH + Acetyl-CoA + 20 H+ + 7 Malonyl-CoA → 6 H2O + 14 NADP + 8 CoA + 7 CO2 + Palmitate  (cytosol)

99. biotin carboxylase (rxn34708_c), EC 6.3.4.14
   ATP + H2CO3 + Holo-[carboxylase] ⇌ ADP + Phosphate + H+ + Carboxybiotin-carboxyl-carrier protein  (cytosol)
   Genes: lmf:LMOf2365_1374

100. acetyl-CoA:phosphinothricin N-acetyltransferase (rxn15875_c), EC 2.3.1.183
   L-2-Amino-4-(hydroxymethylphosphinyl)butanoate + Acetyl-CoA ⇌ N-Acetylphinothricin + CoA + H+  (cytosol)
   Genes: saly:E8E00_06170

101. Cofactor Pool (cofactor_rxn)
   0.005 Na+ + 0.005 K+ + 0.005 BIOT + 0.005 PAN + 0.005 Pyridoxol + 0.005 Folate + 0.005 Nicotinamide + 0.005 ABEE + 0.005 Riboflavin + 0.005 Thiamin + 0.005 Co2+ + 0.005 Mn2+ + 0.005 Mg + 0.005 Ca2+ + 0.005 Fe2+ + 0.005 Cl- + 0.005 Acetyl-CoA + 0.0005 CoA + 0.0005 FAD + 0.005 NAD + 0.005 NADH + 0.005 NADP + 0.005 NADPH + 0.005 ATP + 0.005 ADP + 0.5 Phosphate + 0.005 PPi + 0.005 GTP + 0.005 GDP → Cofactor Pool  (cytosol)

102. Zeta Carotene Hydrogen Donor Oxygen Oxidoreductase (rxn31452_c)
   Neurosporene + H2 → zeta-Carotene  (cytosol)
   Genes: lmp:MUO_05275

Genes: sbh:SBI_02740, lmc:Lm4b_02559, aori:SD37_31385, nsl:BOX37_03250, lmo:lmo1856, lmf:LMOf2365_1983, lmo:lmo1381, lmf:LMOf2365_0829, lmf:LMOf2365_2030, lmf:LMOf2365_2007, lmo:lmo1985, mbu:Mbur_1899, pca:Pcar_1042, pep:AQ505_20000, phl:KKY_1610, geb:GM18_3068, gpi:GPICK_00345, noh:G5V57_28515, rpod:E0E05_07375, mmaz:MmTuc01_3093, asoc:CB4_03438, gba:J421_2715, arp:NIES39_C01090, lmo:lmo1530, psf:PSE_3210, lmf:LMOf2365_0337, lmog:BN389_05590, lmf:LMOf2365_0291, sof:NCTC11214_02786, lmf:LMOf2365_2751, lmo:lmo0536, lmf:LMOf2365_0277, lmoe:BN418_0341, lmf:LMOf2365_0603, lmf:LMOf2365_0939, lmf:LMOf2365_0021, lmf:LMOf2365_2761, lmf:LMOf2365_1389, sta:STHERM_c19760, lmf:LMOf2365_1390, hhy:Halhy_4875, dex:HWD60_17585, bsk:BCA52141_I1379, dvn:HQ394_03370, bsym:CIT39_26695, nio:NITINOP_1277, pmob:HG718_01310, fer:FNB15_04195, fbt:D770_25305, lmf:LMOf2365_0866, lmf:LMOf2365_2576, lagg:B0E33_10030, lmf:LMOf2365_2002, ssr:SALIVB_1124, micg:GJV80_20440, cdj:BFC22_03470, carc:NY10_944, roc:HF520_02550, lmf:LMOf2365_1540, bmyo:BG05_4820, vac:E4Z98_09110, non:NOS3756_29020, btf:YBT020_15410, lmf:LMOf2365_0147, scp:HMPREF0833_11374, bmq:BMQ_3195, lin:lin2374, aun:AWM73_00700, meku:HUW50_11945, lmo:lmo2558, reh:H16_B1699, btw:BF38_4662, lmf:LMOf2365_1594, lmf:LMOf2365_1595, cml:BN424_3470, lmo:lmo1677, aua:M673_18910, eav:EH197_20120, aalg:AREALGSMS7_04003, lmog:BN389_20960, rsa:RSal33209_0845, lmc:Lm4b_02761, dgi:Desgi_2643, lmf:LMOf2365_0474, cpip:CJF12_05165, lmf:LMOf2365_1816, lmf:LMOf2365_1205, lmf:LMOf2365_1204, gac:GACE_1504, dal:Dalk_2742, mrb:Mrub_0480, lmf:LMOf2365_1597, tah:SU86_006860, nin:NADRNF5_2114, lmf:LMOf2365_2450, str:Sterm_3633, salh:HMF8227_02526, setc:CFSAN001921_24510, zdf:AN401_00140, ecp:ECP_2965, fes:HER31_17020, lmf:LMOf2365_1704, rpc:RPC_0660, vni:VIBNI_B0047, rhj:HZY79_12550, lmoq:LM6179_1372, lmf:LMOf2365_1073, tpi:TREPR_0229, lmf:LMOf2365_0624, lmf:LMOf2365_0234, lmf:LMOf2365_0018, lmt:LMRG_02443, lmf:LMOf2365_0016, lmf:LMOf2365_0019, vni:VIBNI_A1944, cni:Calni_0967, lmf:LMOf2365_1934, lhg:JMUB5056_1365, hmo:HM1_1881, lmf:LMOf2365_0395, lmf:LMOf2365_1391, lmf:LMOf2365_1688, lmf:LMOf2365_1388, lmoe:BN418_1273, alf:CFBP5473_24040, hhc:M911_14950, lmoe:BN418_1176, lmf:LMOf2365_1712, lmf:LMOf2365_0388, noa:BKM31_32915, lmf:LMOf2365_1753, lmf:LMOf2365_2772, now:GBF35_11770, lmf:LMOf2365_1452, lmf:LMOf2365_0928, lmp:MUO_05275, lmf:LMOf2365_1531, lmf:LMOf2365_2049, saly:E8E00_06170, cgrn:4412665_01849, mro:MROS_1678, this:HZT40_01845, lmf:LMOf2365_1374, lmf:LMOf2365_1662, ahk:NCTC10172_01382, lmf:LMOf2365_0596, pbf:CFX0092_A0187